Glycolysis / Gluconeogenesis in Clostridium ljungdahlii DSM 13528
Subsystem of Clostridium ljungdahlii DSM 13528 (ThierryMondeel/FOSBE_2016), a genome-scale metabolic model of Clostridium ljungdahlii DSM 13528. It holds 12 reactions and 18 genes.
The model file names no subsystems; reactions are grouped by the subsystem or pathway that their identifiers have in BiGG, VMH, KEGG or MetaCyc, so a group may be only a fragment of its pathway.

- D-Glycerate 2-phosphate <-> Phosphoenolpyruvate + H2O in the cytosol. Enolase (EC 4.2.1.11), encoded by eno [CLJU_RS19255].
- Phosphoenolpyruvate + H+ + ADP -> Pyruvate + ATP in the cytosol. Pyruvate kinase (EC 2.7.1.40), encoded by CLJU_RS01595.
- Dihydrolipolprotein + NAD+ -> NADH + Lipoylprotein + H+ in the cytosol. Glycine-cleavage complex (EC 1.8.1.4), encoded by CLJU_RS11880 and CLJU_RS11885 and (CLJU_RS11890 or CLJU_RS18485) and CLJU_RS18515.
- D-Glucose + ATP -> D-Glucose 6-phosphate + ADP + H+ in the cytosol. Hexokinase (D-glucose:ATP) (EC 2.7.1.1, 2.7.1.2), encoded by CLJU_RS10220.
- D-Glucose 6-phosphate <-> D-Fructose 6-phosphate in the cytosol. Glucose-6-phosphate isomerase (EC 5.3.1.9), encoded by CLJU_RS18285.
- ATP + D-Fructose 6-phosphate -> H+ + D-Fructose 1,6-bisphosphate + ADP in the cytosol. Phosphofructokinase (EC 2.7.1.11), encoded by CLJU_RS01590 or CLJU_RS12705.
- D-Fructose 1,6-bisphosphate <-> Dihydroxyacetone phosphate + Glyceraldehyde 3-phosphate in the cytosol. Fructose-bisphosphate aldolase (EC 4.1.2.13), encoded by CLJU_RS01375.
- Dihydroxyacetone phosphate <-> Glyceraldehyde 3-phosphate in the cytosol. Triose-phosphate isomerase (EC 5.3.1.1), encoded by CLJU_RS19265.
- Phosphate + NAD+ + Glyceraldehyde 3-phosphate <-> H+ + 3-Phospho-D-glyceroyl phosphate + NADH in the cytosol. Glyceraldehyde-3-phosphate dehydrogenase (EC 1.2.1.12, 1.2.1.59), encoded by CLJU_RS19275 or CLJU_RS06580.
- 3-Phospho-D-glycerate + ATP <-> 3-Phospho-D-glyceroyl phosphate + ADP in the cytosol. Phosphoglycerate kinase (EC 2.7.2.3), encoded by pgk [CLJU_RS19270].
- H2O + D-Fructose 1,6-bisphosphate -> Phosphate + D-Fructose 6-phosphate in the cytosol. Fructose-bisphosphatase (EC 3.1.3.11), encoded by CLJU_RS14330.
- D-Glycerate 2-phosphate <-> 3-Phospho-D-glycerate in the cytosol. Phosphoglycerate mutase (EC 5.4.2.1, 5.4.2.11, 5.4.2.12), encoded by CLJU_RS19260.

Genes: eno, CLJU_RS01375, CLJU_RS14330, CLJU_RS19275, CLJU_RS06580, CLJU_RS11880, CLJU_RS11885, CLJU_RS11890, CLJU_RS18485, CLJU_RS18515, CLJU_RS10220, CLJU_RS01590, CLJU_RS12705, CLJU_RS18285, pgk, CLJU_RS19260, CLJU_RS01595, CLJU_RS19265